Path2Models BMID000000142826: Methane metabolism
Organism: Enterococcus faecalis (strain 62)
18 reactions and 27 genes.
The model assigns no subsystems; reactions are grouped by the KEGG pathway of their KEGG reaction, so a group may be only a fragment of its pathway. Arrows are two-way because the pipeline did not curate directions.

- D-fructofuranose 1,6-bisphosphate(4-) <-> D-glyceraldehyde 3-phosphate + glycerone phosphate in the intracellular. D-fructose-1,6-bisphosphate D-glyceraldehyde-3-phosphate-lyase (glycerone-phosphate-forming) (EC 4.1.2.13), encoded by EF62_1618. KEGG R01068, R01070.
- H(+) + ADP + glycerone phosphate <-> ATP + glycerone in the intracellular. ATP:glycerone phosphotransferase (EC 2.7.1.29), encoded by EF62_1811 or EF62_1812. KEGG R01011.
- 3-phospho-D-glycerate <-> 2-phospho-D-glycerate in the intracellular. 2-Phospho-D-glycerate 2,3-phosphomutase (EC 5.4.2.1, 5.4.2.4), encoded by EF62_0068 or EF62_0567 or EF62_0662 or EF62_0956 or EF62_2592 or EF62_2651 or EF62_2823. KEGG R01518.
- H2O + phosphoenolpyruvate <-> 2-phospho-D-glycerate in the intracellular. 2-phospho-D-glycerate hydro-lyase (phosphoenolpyruvate-forming) (EC 4.2.1.11), encoded by EF62_2323. KEGG R00658.
- H(+) + D-fructofuranose 1,6-bisphosphate(4-) + ADP <-> ATP + beta-D-fructofuranose 6-phosphate(2-) in the intracellular. ATP:D-fructose-6-phosphate 1-phosphotransferase (EC 2.7.1.11), encoded by EF62_1483 or EF62_1883. KEGG R00756, R04779.
- H2O + D-fructofuranose 1,6-bisphosphate(4-) <-> beta-D-fructofuranose 6-phosphate(2-) + phosphate in the intracellular. D-Fructose-1,6-bisphosphate 1-phosphohydrolase (EC 3.1.3.11), encoded by EF62_1883 or EF62_1483. KEGG R00762, R04780.
- CoA + acetyl phosphate(2-) <-> acetyl-CoA(4-) + phosphate in the intracellular. acetyl-CoA:phosphate acetyltransferase (EC 2.3.1.8), encoded by EF62_1322. KEGG R00230.
- H(+) + CO(2) + reduced ferredoxin + acetyl-CoA(4-) <-> CoA + oxidized ferredoxin + pyruvate in the intracellular. pyruvate:ferredoxin 2-oxidoreductase (CoA-acetylating) (EC 1.2.7.-, 1.2.7.1), encoded by EF62_1804 or EF62_1805 or EF62_1806 or EF62_1807 or EF62_1995 or EF62_2039 or EF62_2458 or EF62_2730. KEGG R01196.
- H2O + pyruvate + ATP <-> 2 H(+) + AMP + phosphoenolpyruvate + phosphate in the intracellular. ATP:pyruvate,water phosphotransferase (EC 2.7.9.2), encoded by EF62_1484. KEGG R00199.
- acetyl phosphate(2-) + ADP <-> acetate + ATP in the intracellular. ATP:acetate phosphotransferase (EC 2.7.2.1, 2.7.2.15), encoded by EF62_2343. KEGG R00315.
- hydrogen peroxide + formaldehyde <-> methanol + dioxygen in the intracellular. Methanol:oxygen oxidereductase (EC 1.1.3.13), encoded by EF62_1974. KEGG R00608.
- H(+) + NADH(2-) + formaldehyde <-> methanol + NAD(+) in the intracellular. methanol:NAD+ oxidoreductase (EC 1.1.1.244), encoded by EF62_1974. KEGG R00605.
- 2 H(+) + 2 ferrocytochrome c + formaldehyde <-> methanol + 2 ferricytochrome c in the intracellular. methanol:ferricytochrome-c oxidoreductase (EC 1.1.2.7), encoded by EF62_1974. KEGG R01146.
- formate + NAD(+) <-> NADH(2-) + CO(2) in the intracellular. Formate:NAD+ oxidoreductase (EC 1.2.1.2), encoded by EF62_1842. KEGG R00519.
- formate + NADP(+) <-> CO(2) + NADPH in the intracellular. formate:NADP+ oxidoreductase (EC 1.2.1.2, 1.2.1.43), encoded by EF62_1842. KEGG R00134.
- (6R)-5,10-methylenetetrahydrofolate + H2O + glycine <-> L-serine + (6S)-5,6,7,8-tetrahydrofolate in the intracellular. 5,10-Methylenetetrahydrofolate:glycine hydroxymethyltransferase (EC 2.1.2.1), encoded by EF62_2722. KEGG R00945.
- H2O + glycine + 5,10-methylenetetrahydromethanopterin(3-) <-> L-serine + 5,6,7,8-tetrahydromethanopterin(3-) in the intracellular. 5,10-methylenetetrahydromethanopterin:glycine hydroxymethyltransferase (EC 2.1.2.-, 2.1.2.1), encoded by EF62_2722. KEGG R09099.
- L-serine + glyoxylate <-> glycine + 3-hydroxypyruvate in the intracellular. L-Serine:glyoxylate aminotransferase (EC 2.6.1.45), encoded by EF62_2722. KEGG R00588.